# Cardiolipin Biosynthesis CL(i-13:0/i-15:0/i-12:0/a-17:0)[rac] (SMP0510990)

Organism: Mus musculus
Category: Metabolite Pathway / Metabolic

## Summary
Cardiolipin (CL) is an important component of the inner mitochondrial membrane where it constitutes about 20% of the total lipid composition. It is essential for the optimal function of numerous enzymes that are involved in mitochondrial energy metabolism (Wikipedia). Cardiolipin biosynthesis occurs mainly in the mitochondria, but there also exists an alternative synthesis route for CDP-diacylglycerol that takes place in the endoplasmic reticulum. This second route may supplement this pathway. All membrane-localized enzymes are coloured dark green in the image. First, dihydroxyacetone phosphate (or glycerone phosphate) from glycolysis is used by the cytosolic enzyme glycerol-3-phosphate dehydrogenase [NAD(+)] to synthesize sn-glycerol 3-phosphate. Second, the mitochondrial outer membrane enzyme glycerol-3-phosphate acyltransferase esterifies an acyl-group to the sn-1 position of sn-glycerol 3-phosphate to form 1-acyl-sn-glycerol 3-phosphate (lysophosphatidic acid or LPA). Third, the enzyme 1-acyl-sn-glycerol-3-phosphate acyltransferase converts LPA into phosphatidic acid (PA or 1,2-diacyl-sn-glycerol 3-phosphate) by esterifying an acyl-group to the sn-2 position of the glycerol backbone. PA is then transferred to the inner mitochondrial membrane to continue cardiolipin synthesis. Fourth, magnesium-dependent phosphatidate cytidylyltransferase catalyzes the conversion of PA into CDP-diacylglycerol. Fifth, CDP-diacylglycerol--glycerol-3-phosphate 3-phosphatidyltransferase synthesizes phosphatidylglycerophosphate (PGP). Sixth, phosphatidylglycerophosphatase and protein-tyrosine phosphatase dephosphorylates PGP to form phosphatidylglycerol (PG). Last, cardiolipin synthase catalyzes the synthesis of cardiolipin by transferring a phosphatidyl group from a second CDP-diacylglycerol to PG. It requires a divalent metal cation cofactor.

## Proteins
Glycerol-3-phosphate dehydrogenase [NAD(+)], cytoplasmic (Gpd1, P13707); Glycerol-3-phosphate dehydrogenase [NAD(+)], cytoplasmic (Gpd1, Q5DTS5); 1-Acyl-sn-glycerol-3-phosphate acyltransferase epsilon (Agpat5, Q9D1E8); 1-acyl-sn-glycerol-3-phosphate acyltransferase epsilon (Agpat5, Q8CGN6); Phosphatidate cytidylyltransferase 2 (Cds2, Q99L43); Phosphatidate cytidylyltransferase 2 (Cds2, Q6NSU1); CDP-diacylglycerol--glycerol-3-phosphate 3-phosphatidyltransferase, mitochondrial (Pgs1, Q8BHF7); CDP-diacylglycerol--glycerol-3-phosphate 3-phosphatidyltransferase, mitochondrial (Pgs1, Q8R4R7); Phosphatidylglycerophosphatase and protein-tyrosine phosphatase 1 (Ptpmt1, Q66GT5); Phosphatidylglycerophosphatase and protein-tyrosine phosphatase 1 (Ptpmt1, Q9D622); Glycerol-3-phosphate acyltransferase; Cardiolipin synthase

## Genes in the diagram
Gpam, Crls1

## Metabolites
CDP-DG(i-12:0/a-17:0); CDP-DG(i-13:0/i-15:0); Coenzyme A; Cytidine monophosphate; Cytidine triphosphate; Dihydroxyacetone phosphate; Glycerol 3-phosphate; Hydrogen Ion; Isopentadecanoyl-CoA; Isotridecanoyl-CoA; LysoPA(i-13:0/0:0); NAD; NADH; PA(i-13:0/i-15:0); PG(16:0/16:0); PGP(i-13:0/i-15:0); Phosphate; Pyrophosphate; Water

## Reactions among these elements
1. Dihydroxyacetone phosphate + NADH => Glycerol 3-phosphate + NAD; catalyst: Glycerol-3-phosphate dehydrogenase [NAD(+)], cytoplasmic (Gpd1)
2. Isotridecanoyl-CoA + Glycerol 3-phosphate => Coenzyme A + LysoPA(i-13:0/0:0); catalyst: Glycerol-3-phosphate acyltransferase
3. LysoPA(i-13:0/0:0) + Isopentadecanoyl-CoA => PA(i-13:0/i-15:0) + Coenzyme A; catalyst: 1-Acyl-sn-glycerol-3-phosphate acyltransferase epsilon
4. Cytidine triphosphate + PA(i-13:0/i-15:0) => Pyrophosphate + CDP-DG(i-13:0/i-15:0); catalyst: Phosphatidate cytidylyltransferase 2
5. CDP-DG(i-13:0/i-15:0) + Glycerol 3-phosphate => PGP(i-13:0/i-15:0) + Cytidine monophosphate; catalyst: CDP-diacylglycerol--glycerol-3-phosphate 3-phosphatidyltransferase, mitochondrial

## References
PMID 3027100, PMID 3755721, PMID 3015943, PMID 1721057, PMID 16682971, PMID 16141072